# Pentose and glucuronate interconversions - Helicobacter pylori HPAG1
KEGG pathway hpa00040
Organism: Helicobacter pylori HPAG1 (Prokaryotes > Bacteria > Campylobacterota > Helicobacter)
Projected from a reference pathway through KEGG orthologs, so not all of it need apply to this organism.
Class: Metabolism > Carbohydrate metabolism

Reactions
* D-Glucose 1-phosphate => UDP-glucose. UTP + D-Glucose 1-phosphate <=> Diphosphate + UDP-glucose (R00289, EC 2.7.7.9). Catalysed by UTP--glucose-1-phosphate uridylyltransferase: HPAG1_0631.
* D-Ribulose 5-phosphate <=> D-Xylulose 5-phosphate (R01529, EC 5.1.3.1). Catalysed by ribulose-phosphate 3-epimerase: HPAG1_1482.
* D-Ribulose 1-phosphate <=> Glycerone phosphate + Glycolaldehyde (R12696, EC 4.1.2.17). Catalysed by L-fuculose-phosphate aldolase: HPAG1_0112.

Compounds on the reference map, across all species
Pyruvate; 2-Oxoglutarate; UDP-glucose; D-Glucose 1-phosphate; Glycerone phosphate; Glycerol; UDP-glucuronate; D-Xylose; D-Glucuronate; D-Ribulose 5-phosphate; 2-Dehydro-3-deoxy-D-gluconate; D-Arabinose; D-Xylulose 5-phosphate; L-Arabinose; Glycolaldehyde; D-Ribulose; D-Xylulose; L-Xylulose; D-Galacturonate; Xylitol; 2,5-Dioxopentanoate; Pectate; Ribitol; D-Lyxose; D-Xylonate; L-Ribulose; D-Mannonate; L-Arabitol; D-Tagaturonate; 3-Dehydro-L-gulonate; Pectin; CDP-ribitol; L-Gulonate; D-Altronate; D-Fructuronate; D-Ribitol 5-phosphate; L-Ribulose 5-phosphate; L-Lyxose; D-Arabitol; D-Xylonolactone; Digalacturonate; L-Glyceraldehyde; D-Xylono-1,4-lactone; beta-D-Glucuronoside; L-Xylulose 5-phosphate; 2-Dehydro-3-deoxy-D-xylonate; 5-Dehydro-4-deoxy-D-glucuronate; (4S)-4,6-Dihydroxy-2,5-dioxohexanoate; (4R,5S)-4,5,6-Trihydroxy-2,3-dioxohexanoate; D-Glucuronate 1-phosphate; L-Xylonate; L-Lyxonate; 4-(4-Deoxy-alpha-D-gluc-4-enuronosyl)-D-galacturonate; L-Xylulose 1-phosphate; 3-Dehydro-L-gulonate 6-phosphate; L-Galactonate; 2-Dehydro-3-deoxy-L-galactonate; D-Ribulose 1-phosphate; 4-Deoxy-L-threo-hex-4-enopyranuronate

Related pathways
* Glycolysis / Gluconeogenesis; Citrate cycle (TCA cycle); Pentose phosphate pathway; Galactose metabolism; Amino sugar and nucleotide sugar metabolism; Glycerolipid metabolism; Riboflavin metabolism
